Organism: Bos taurus
Category: Metabolite Pathway / Metabolic
Propagated by homology from SMP0021993

Reactions among these elements:
1. Dihydroxyacetone phosphate + NADH => Glycerol 3-phosphate + NAD; catalyst: Glycerol-3-phosphate dehydrogenase [NAD(+)], cytoplasmic (GPD1)
2. cis-Vaccenoyl-CoA + Glycerol 3-phosphate => Coenzyme A + LysoPA(18:1(11Z)/0:0); catalyst: Glycerol-3-phosphate acyltransferase (GNPAT), glycerol-3-phosphate acyltransferase
3. LysoPA(18:1(11Z)/0:0) + Adrenoyl-CoA => Coenzyme A + PA(18:1(11Z)/22:4(7Z,10Z,13Z,16Z)); catalyst: 1-Acyl-sn-glycerol-3-phosphate acyltransferase (AGPAT1)
4. PA(18:1(11Z)/22:4(7Z,10Z,13Z,16Z)) + Water => DG(18:1(11Z)/22:4(7Z,10Z,13Z,16Z)/0:0) + Phosphate; catalyst: Phosphatidate phosphatase
5. DG(18:1(11Z)/22:4(7Z,10Z,13Z,16Z)/0:0) + cis-Vaccenoyl-CoA => TG(18:1(11Z)/22:4(7Z,10Z,13Z,16Z)/18:1(11Z)) + Coenzyme A; catalyst: Diacylglycerol O-acyltransferase

Proteins:
Glycerol-3-phosphate dehydrogenase [NAD(+)], cytoplasmic (GPD1, Q5EA88)

Metabolites:
Adrenoyl-CoA; cis-Vaccenoyl-CoA; Coenzyme A; DG(18:1(11Z)/22:4(7Z,10Z,13Z,16Z)/0:0); Dihydroxyacetone phosphate; Glycerol 3-phosphate; Hydrogen Ion; LysoPA(18:1(11Z)/0:0); NAD; NADH; PA(18:1(11Z)/22:4(7Z,10Z,13Z,16Z)); Phosphate; TG(18:1(11Z)/22:4(7Z,10Z,13Z,16Z)/18:1(11Z)); Water

Description:
A triglyceride (TG, triacylglycerol, TAG, or triacylglyceride) is an ester derived from glycerol and three fatty acids. Triglycerides are the main constituents of body fat in humans and other animals, as well as vegetable fat. They are also present in the blood to enable the bidirectional transference of adipose fat and blood glucose from the liver, and are a major component of human skin oils. (Wikipedia) De novo biosynthesis of triglycerides is also known as the phosphatidic acid pathway, and it is mainly associated with the liver and adipose tissue. All membrane-localized enzymes are coloured dark green in the image. First, dihydroxyacetone phosphate (or glycerone phosphate) from glycolysis is used by the cytosolic enzyme glycerol-3-phosphate dehydrogenase [NAD(+)] to synthesize sn-glycerol 3-phosphate. Second, the mitochondrial outer membrane enzyme glycerol-3-phosphate acyltransferase esterifies an acyl-group to the sn-1 position of sn-glycerol 3-phosphate to form 1-acyl-sn-glycerol 3-phosphate (lysophosphatidic acid or LPA). The next three steps are localized to the endoplasmic reticulum membrane. The enzyme 1-acyl-sn-glycerol-3-phosphate acyltransferase converts LPA into phosphatidic acid (1,2-diacyl-sn-glycerol 3-phosphate) by esterifying an acyl-group to the sn-2 position of the glycerol backbone. Next, magnesium-dependent phosphatidate phosphatase catalyzes the conversion of phosphatidic acid into diacylglycerol. Last, the enzyme diacylglycerol O-acyltransferase synthesizes triacylglycerol from diacylglycerol and a fatty acyl-CoA.

References:
PMID 16305752, PMID 16276094, PMID 11860120, PMID 19393038, PMID 11827942, PMID 12077321

Pathway: De Novo Triacylglycerol Biosynthesis TG(18:1(11Z)/22:4(7Z,10Z,13Z,16Z)/18:1(11Z)) (SMP0154892)